# Cardiolipin Biosynthesis CL(15:0/i-15:0/i-21:0/i-21:0) (SMP0301118)

Organism: Mus musculus
Category: Metabolite Pathway / Metabolic

## Summary
Cardiolipin (CL) is an important component of the inner mitochondrial membrane where it constitutes about 20% of the total lipid composition. It is essential for the optimal function of numerous enzymes that are involved in mitochondrial energy metabolism (Wikipedia). Cardiolipin biosynthesis occurs mainly in the mitochondria, but there also exists an alternative synthesis route for CDP-diacylglycerol that takes place in the endoplasmic reticulum. This second route may supplement this pathway. All membrane-localized enzymes are coloured dark green in the image. First, dihydroxyacetone phosphate (or glycerone phosphate) from glycolysis is used by the cytosolic enzyme glycerol-3-phosphate dehydrogenase [NAD(+)] to synthesize sn-glycerol 3-phosphate. Second, the mitochondrial outer membrane enzyme glycerol-3-phosphate acyltransferase esterifies an acyl-group to the sn-1 position of sn-glycerol 3-phosphate to form 1-acyl-sn-glycerol 3-phosphate (lysophosphatidic acid or LPA). Third, the enzyme 1-acyl-sn-glycerol-3-phosphate acyltransferase converts LPA into phosphatidic acid (PA or 1,2-diacyl-sn-glycerol 3-phosphate) by esterifying an acyl-group to the sn-2 position of the glycerol backbone. PA is then transferred to the inner mitochondrial membrane to continue cardiolipin synthesis. Fourth, magnesium-dependent phosphatidate cytidylyltransferase catalyzes the conversion of PA into CDP-diacylglycerol. Fifth, CDP-diacylglycerol--glycerol-3-phosphate 3-phosphatidyltransferase synthesizes phosphatidylglycerophosphate (PGP). Sixth, phosphatidylglycerophosphatase and protein-tyrosine phosphatase dephosphorylates PGP to form phosphatidylglycerol (PG). Last, cardiolipin synthase catalyzes the synthesis of cardiolipin by transferring a phosphatidyl group from a second CDP-diacylglycerol to PG. It requires a divalent metal cation cofactor.

## References
PMID 3027100, PMID 3755721, PMID 3015943, PMID 1721057, PMID 16682971, PMID 16141072